Anaplerotic Reactions in an organism or community that the file does not name
Subsystem of SA_300T_an (abzuniga22/gem3), a genome-scale metabolic model of an organism or community that the file does not name. It holds 3 reactions and 3 genes.
The model file names no subsystems; reactions are grouped by the subsystem or pathway that their identifiers have in BiGG, VMH, KEGG or MetaCyc, so a group may be only a fragment of its pathway.

1. phosphoenolpyruvate carboxykinase (PPCK), EC 4.1.1.49
   H+ + ATP + Oxaloacetate => ADP + CO2 + Phosphoenolpyruvate  (cytosol)
   Genes: USA300HOU_1778

2. malic enzyme (NADP) (ME2), EC 1.1.1.40
   Nicotinamide adenine dinucleotide phosphate + L-Malate => Nicotinamide adenine dinucleotide phosphate - reduced + CO2 + Pyruvate  (cytosol)
   Genes: USA300HOU_1688

3. inorganic diphosphatase (PPA), EC 3.6.1.1
   H2O + Diphosphate => H+ + 2 Phosphate  (cytosol)
   Genes: USA300HOU_1921

Genes: USA300HOU_1778, USA300HOU_1688, USA300HOU_1921